MAG9 (Sahak212/metabolic_models): 4-aminobutanoate degradation V
Organism: an organism or community that the file does not name
7 reactions and 4 genes.

1. L-Glutamate:NAD+ oxidoreductase (deaminating), EC 1.4.1.3
   H2O + NAD + L-Glutamate <-> H+ + NH3 + NADH + 2-Oxoglutarate  (cytosol)
   Genes: contig_24_pilon_pilon_93453_92131 or contig_461_pilon_pilon_213_1535

2. Butyryl-CoA dehydrogenase (Etf complex), EC 1.3.1.109
   2 NADH + 2 Oxidizedferredoxin + Crotonyl-CoA -> 2 NAD + Butyryl-CoA + 2 Reducedferredoxin  (cytosol)
   Genes: contig_422_pilon_pilon_152270_153238

3. Butanoyl-CoA:acetate CoA-transferase, EC 2.8.3.1, 2.8.3.8
   Acetate + Butyryl-CoA <-> Acetyl-CoA + Butyrate  (cytosol)
   Genes: contig_64_pilon_pilon_407122_407976

4. Acetoacetyl-CoA:acetate CoA-transferase, EC 2.8.3.1, 2.8.3.8
   Acetate + Acetoacetyl-CoA <-> Acetyl-CoA + Acetoacetate  (cytosol)
   Genes: contig_64_pilon_pilon_407122_407976

5. 3-hydroxy-5-oxohexanoyl-CoA:acetate CoA-transferase, EC 2.8.3.1, 2.8.3.8
   H+ + Acetyl-CoA + 3-Hydroxy-5-oxohexanoate <-> Acetate + 3-Hydroxy-5-oxohexanoyl-CoA  (cytosol)
   Genes: contig_64_pilon_pilon_407122_407976

6. Acyl-CoA:acetate CoA-transferase, EC 2.8.3.1, 2.8.3.8
   Acetate + Acyl-CoA -> H+ + Acetyl-CoA + Alkanate  (cytosol)
   Genes: contig_64_pilon_pilon_407122_407976

7. Acetyl-CoA:hexanoate-CoA transferase, EC 2.8.3.1, 2.8.3.8
   Acetyl-CoA + Hexanoate <-> Acetate + Hexanoyl-CoA  (cytosol)
   Genes: contig_64_pilon_pilon_407122_407976